Cardiolipin Biosynthesis CL(10:0/14:1(9Z)/20:1(11Z)/28:1(11Z)) (SMP0003897, PW004695)

Organism: Saccharomyces cerevisiae
Category: Metabolite Pathway / Metabolic

Summary
The biosynthesis of cardiolipin (CL) begins in the endoplasmic reticulum. Glycerone phosphate interacts with an NADPH resulting in the release of NADP and glycerol 3-phosphate. Glycerol 3-phosphate reacts with glycerol-3-phosphate O-acyltransferase resulting in the release of 1-acyl-sn-glycerol 3-phosphate (lysophosphatidic acid or LysoPA). The resulting compound reacts with an acyl-CoA via lysophosphatidate acyltransferase, resulting in the release of a phosphatidic acid (PA or 1,2-diacyl-sn-glycerol 3-phosphate). Phosphatidic acid is transported to the mitochondrial outer membrane. Once in, it gets transported into the mitochondrial inner membrane. The phosphatidic acid reacts with cytidine triphosphate through a phosphatidate cytidyltransferase resulting in the release of a CDP-diacylglycerol (CDP-DG). The resulting compound reacts with a glycerol 3-phosphate through a CDP-diacylglycerol-glycerol-3-phosphate 3-phosphatidyltransferase resulting in the release of cytidine monophosphate and phosphatidylglycerophosphate (PGP). PGP reacts with phosphatidylglycerophosphatase GEP4 resulting in the release of phosphatidylglycerol (PG). PG reacts with a CDP-DG through a cardiolipin synthase resulting in the release of CL and cytidine monophosphate. Cardiolipin remodelling begins with the removal of an acyl chain to form 1-monolysocardiolipin (1-MLCL) via the lipase Cld1p. This is followed by the enzyme Taz1p transferring an acyl chain from a phospholipid (e.g. phosphatidylcholine) to reform cardiolipin.

Steps
1. Hydrogen Ion + Glycerone phosphate + NADPH => NADP + Glycerol 3-phosphate
2. (2E)-Hexadecenoyl-CoA + Glycerol 3-phosphate => Coenzyme A + 1-palmitoylglycerol 3-phosphate; catalyst: Glycerol-3-phosphate O-acyltransferase (GPT2, SCT1)
3. Palmityl-CoA + 1-palmitoylglycerol 3-phosphate => Coenzyme A + PA(10:0/14:1(9Z)); catalyst: oleoyl-CoA: lysophosphatidate acyltransferase (LOA1, ALE1, TGL4, SLC1, TGL5)
4. Transport: PA(10:0/14:1(9Z)) [Endoplasmic Reticulum] => PA(10:0/14:1(9Z)) [Mitochondrial Outer Membrane]; transporter: ERMES COMPLEX (MMM1, MDM12, MDM10, MDM34)
5. Transport: PA(10:0/14:1(9Z)) [Mitochondrial Outer Membrane] => PA(10:0/14:1(9Z)) [Inner Membrane]; transporter: Ups1/Mdm35p heterodimer (UPS1, MDM35)
6. Cytidine triphosphate + PA(10:0/14:1(9Z)) + Hydrogen Ion => CDP-DG(10:0/14:1(9Z)) + Pyrophosphate; catalyst: Phosphatidate cytidylyltransferase (CDS1, TAM41); EC 2.7.7.41
7. CDP-DG(10:0/14:1(9Z)) + Glycerol 3-phosphate => Cytidine monophosphate + PGP(16:0/16:0) + Hydrogen Ion; catalyst: CDP-diacylglycerol--glycerol-3-phosphate 3-phosphatidyltransferase (PGS1); EC 2.7.8.5
8. Water + PGP(16:0/16:0) => PG(16:0/16:0) + Phosphate; catalyst: Phosphatidylglycerophosphatase GEP4, mitochondrial (GEP4); EC 3.1.3.27
9. PG(16:0/16:0) + CDP-DG(20:1(11Z)/28:1(11Z)) => Cytidine monophosphate + Hydrogen Ion + CL(10:0/14:1(9Z)/20:1(11Z)/28:1(11Z)); catalyst: Cardiolipin synthase (CMP-forming) (CRD1); EC 2.7.8.41
10. CL(10:0/14:1(9Z)/20:1(11Z)/28:1(11Z)) => CL(10:0/14:1(9Z)/20:1(11Z)/28:1(11Z)) (the change is not specified)
11. CL(10:0/14:1(9Z)/20:1(11Z)/28:1(11Z)) => 1-MLCL(0:0/16:0/16:0/16:0); catalyst: lipase Cldp1 (CENPK1137D_3078)
12. 1-MLCL(0:0/16:0/16:0/16:0) => 2-MLCL(10:0/14:1(9Z)/20:1(11Z)/0:0)
13. 2-MLCL(10:0/14:1(9Z)/20:1(11Z)/0:0) => 2-MLCL(10:0/14:1(9Z)/20:1(11Z)/0:0) (the change is not specified)
14. 2-MLCL(10:0/14:1(9Z)/20:1(11Z)/0:0) => CL(10:0/14:1(9Z)/20:1(11Z)/28:1(11Z)); catalyst: transacylase Taz1p (CENPK1137D_1833)

Proteins
Glycerol-3-phosphate O-acyltransferase 2 (GPT2, P36148); Glycerol-3-phosphate O-acyltransferase 1 (SCT1, P32784); acyl-CoA:lyso-phospholipid acyltransferase (ALE1, Q08548); Probable 1-acyl-sn-glycerol-3-phosphate acyltransferase (SLC1, P33333); Lipase 4 (TGL4, P36165); Lysophosphatidic acid:oleoyl-CoA acyltransferase 1 (LOA1, Q06508); Lipase 5 (TGL5, Q12043); CDP-diacylglycerol--glycerol-3-phosphate 3-phosphatidyltransferase (PGS1, P25578); Phosphatidate cytidylyltransferase, mitochondrial (TAM41, P53230); Phosphatidylglycerophosphatase GEP4, mitochondrial (GEP4, P38812); Protein UPS1, mitochondrial (UPS1, Q05776); Mitochondrial distribution and morphology protein 34 (MDM34, P53083); Phosphatidate cytidylyltransferase (CDS1, P38221); Mitochondrial distribution and morphology protein 35 (MDM35, O60200); Maintenance of mitochondrial morphology protein 1 (MMM1, P41800); Mitochondrial distribution and morphology protein 10 (MDM10, P18409); Mitochondrial distribution and morphology protein 12 (MDM12, Q92328); Cardiolipin synthase (CMP-forming) (CRD1, Q07560); lipase Cldp1 (CENPK1137D_3078, N1P9W4); transacylase Taz1p (CENPK1137D_1833, N1NWI7)

Metabolites
(2E)-Hexadecenoyl-CoA; 1-MLCL(0:0/16:0/16:0/16:0); 1-palmitoylglycerol 3-phosphate; 2-MLCL(10:0/14:1(9Z)/20:1(11Z)/0:0); CDP-DG(10:0/14:1(9Z)); CDP-DG(20:1(11Z)/28:1(11Z)); CL(10:0/14:1(9Z)/20:1(11Z)/28:1(11Z)); Coenzyme A; Cytidine monophosphate; Cytidine triphosphate; Glycerol 3-phosphate; Glycerone phosphate; Hydrogen Ion; NADP; NADPH; PA(10:0/14:1(9Z)); PG(16:0/16:0); PGP(16:0/16:0); Palmityl-CoA; Phosphate; Pyrophosphate; Water

References
PMID 8196651, PMID 7961476, PMID 15210723, PMID 7476212, PMID 8789261, PMID 9169874, PMID 11544256, PMID 8196765, PMID 24374639, PMID 7608137, PMID 1332308, PMID 8972579, PMID 8203164